Metabolic pathways - Xenia sp. Carnegie-2017 (soft corals) (part 8 of 8)
KEGG pathway xen01100
Organism: Xenia sp. Carnegie-2017 (soft corals) (Eukaryotes > Animals > other Eumetazoa > Cnidarians)
Projected from a reference pathway through KEGG orthologs, so not all of it need apply to this organism.
Only part of this genome's gene assignments is listed here.

Further reactions:
1D-myo-Inositol 3,4,5,6-tetrakisphosphate <=> 1D-myo-Inositol 1,3,4,5,6-pentakisphosphate. ATP + 1D-myo-Inositol 3,4,5,6-tetrakisphosphate <=> ADP + 1D-myo-Inositol 1,3,4,5,6-pentakisphosphate (R03479, EC 2.7.1.134). Catalysed by inositol-1,3,4-trisphosphate 5/6-kinase / inositol-tetrakisphosphate 1-kinase: 124441063.
Phylloquinone <=> Vitamin K1 epoxide. Phylloquinone + Oxidized dithiothreitol + H2O <=> Vitamin K1 epoxide + Dithiothreitol (R03511, EC 1.17.4.4). Catalysed by vitamin-K-epoxide reductase (warfarin-sensitive): 124433813.
Vitamin K1 epoxide <=> Phylloquinol. Gla protein + Vitamin K1 epoxide + H2O <=> Gla protein precursor + Phylloquinol + CO2 + Oxygen (R05144, EC 4.1.1.90). Catalysed by vitamin K-dependent gamma-carboxylase: 124453722.
2-Hydroxyglutarate <=> 2-Oxoglutarate. 2-Hydroxyglutarate + FAD <=> 2-Oxoglutarate + FADH2 (R03534, EC 1.1.99.2). Catalysed by 2-hydroxyglutarate dehydrogenase: 124442749.
Carbamate <=> Carbamoyl phosphate. ATP + Carbamate <=> ADP + Carbamoyl phosphate (R01395, EC 6.3.5.5). Catalysed by carbamoyl-phosphate synthase / aspartate carbamoyltransferase / dihydroorotase: 124450795.
L-Selenocysteine <=> L-Alanine + Hydrogen selenide. L-Selenocysteine + Reduced acceptor <=> Hydrogen selenide + L-Alanine + Acceptor (R03599, EC 4.4.1.16). Catalysed by selenocysteine lyase: 124436468.
Hydrogen selenide <=> Selenophosphoric acid. ATP + Hydrogen selenide + H2O <=> AMP + Selenophosphoric acid + Orthophosphate (R03595, EC 2.7.9.3). Catalysed by selenide, water dikinase: 124433755.
Selenophosphoric acid <=> L-Selenocysteinyl-tRNA(Sec). O-Phosphoseryl-tRNA(Sec) + Selenophosphoric acid + H2O <=> L-Selenocysteinyl-tRNA(Sec) + 2 Orthophosphate (R08224, EC 2.9.1.2). Catalysed by O-phospho-L-seryl-tRNASec:L-selenocysteinyl-tRNA synthase: 124445017.
Linoleate <=> Phosphatidylcholine. Phosphatidylcholine + H2O <=> 1-Acyl-sn-glycero-3-phosphocholine + Linoleate (R07064, EC 3.1.1.4). Catalysed by secretory phospholipase A2: 124445959, 124448068, 124451395; cytosolic phospholipase A2: 124434599.
Glutaminyl-tRNA <=> L-Glutamine. ATP + L-Glutamine + tRNA(Gln) <=> AMP + Diphosphate + Glutaminyl-tRNA (R03652, EC 6.1.1.18). Catalysed by glutaminyl-tRNA synthetase: 124434557.
2-Dehydro-3-deoxy-L-fuconate <=> L-Fuconate. L-Fuconate <=> 2-Dehydro-3-deoxy-L-fuconate + H2O (R03688, EC 4.2.1.68). Catalysed by L-fuconate dehydratase: 124443673.
Aminoacetone <=> Methylglyoxal. Aminoacetone + H2O + Oxygen <=> Methylglyoxal + Ammonia + Hydrogen peroxide (R02529, EC 1.4.3.4). Catalysed by monoamine oxidase: 124440107.
Tryparedoxin <=> Tryparedoxin disulfide. 2'-Deoxyribonucleoside diphosphate + Tryparedoxin disulfide + H2O <=> Ribonucleoside diphosphate + Tryparedoxin (R08363, EC 1.17.4.1). Catalysed by ribonucleoside-diphosphate reductase subunit M1: 124445975; ribonucleoside-diphosphate reductase subunit M2: 124440785, 124443692.
Protein lysine <=> Protein N6-methyl-L-lysine. Protein lysine + S-Adenosyl-L-methionine <=> Protein N6-methyl-L-lysine + S-Adenosyl-L-homocysteine (R03875, EC 2.1.1.354, 2.1.1.355, 2.1.1.356, 2.1.1.357, 2.1.1.360, 2.1.1.361, 2.1.1.60). Catalysed by [histone H3]-lysine4 N-trimethyltransferase MLL1: 124447045; [histone H3]-lysine4 N-trimethyltransferase MLL3: 124440593; [histone H3]-lysine4 N-trimethyltransferase MLL5: 124435418; [histone H3]-lysine9 N-trimethyltransferase SUV39H: 124434888; [histone H3]-lysine36 N-dimethyltransferase NSD2: 124443617; [histone H3]-lysine4/36 N-trimethyltransferase SMYD: 124449559; [histone H3]-lysine79 N-trimethyltransferase: 124438976; [histone H3]-lysine27 N-trimethyltransferase EZH2: 124452547; [histone H3]-lysine36 N-dimethyltransferase SETMAR: 124445727; calmodulin-lysine N-methyltransferase: 124435664; [histone H4]-lysine20 N-methyltransferase PRDM6: 124434221, 124450553, 124454775, 124454793, 124454879.
Protein N6-methyl-L-lysine <=> Protein N6,N6-dimethyl-L-lysine. S-Adenosyl-L-methionine + Protein N6-methyl-L-lysine <=> S-Adenosyl-L-homocysteine + Protein N6,N6-dimethyl-L-lysine (R04866, EC 2.1.1.354, 2.1.1.355, 2.1.1.356, 2.1.1.357, 2.1.1.360, 2.1.1.60). Catalysed by [histone H3]-lysine4 N-trimethyltransferase MLL1: 124447045; [histone H3]-lysine4 N-trimethyltransferase MLL3: 124440593; [histone H3]-lysine4 N-trimethyltransferase MLL5: 124435418; [histone H3]-lysine9 N-trimethyltransferase SUV39H: 124434888; [histone H3]-lysine36 N-dimethyltransferase NSD2: 124443617; [histone H3]-lysine4/36 N-trimethyltransferase SMYD: 124449559; [histone H3]-lysine79 N-trimethyltransferase: 124438976; [histone H3]-lysine27 N-trimethyltransferase EZH2: 124452547; [histone H3]-lysine36 N-dimethyltransferase SETMAR: 124445727; calmodulin-lysine N-methyltransferase: 124435664.
Protein N6,N6-dimethyl-L-lysine <=> Protein N6,N6,N6-trimethyl-L-lysine. S-Adenosyl-L-methionine + Protein N6,N6-dimethyl-L-lysine <=> S-Adenosyl-L-homocysteine + Protein N6,N6,N6-trimethyl-L-lysine (R04867, EC 2.1.1.354, 2.1.1.355, 2.1.1.356, 2.1.1.360, 2.1.1.366, 2.1.1.60). Catalysed by [histone H3]-lysine4 N-trimethyltransferase MLL1: 124447045; [histone H3]-lysine4 N-trimethyltransferase MLL3: 124440593; [histone H3]-lysine4 N-trimethyltransferase MLL5: 124435418; [histone H3]-lysine9 N-trimethyltransferase SUV39H: 124434888; [histone H3]-N6,N6-dimethyl-lysine9 N-methyltransferase: 124455467; [histone H3]-lysine36 N-dimethyltransferase NSD2: 124443617; [histone H3]-lysine4/36 N-trimethyltransferase SMYD: 124449559; [histone H3]-lysine79 N-trimethyltransferase: 124438976; [histone H3]-lysine27 N-trimethyltransferase EZH2: 124452547; calmodulin-lysine N-methyltransferase: 124435664.
3-Hydroxyisovaleryl-CoA <=> 3-Methylcrotonyl-CoA. 3-Hydroxyisovaleryl-CoA <=> 3-Methylcrotonyl-CoA + H2O (R04137, EC 4.2.1.17). Catalysed by enoyl-CoA hydratase: 124447800; enoyl-CoA hydratase / long-chain 3-hydroxyacyl-CoA dehydrogenase: 124450357.
2-Acyl-1-alkyl-sn-glycero-3-phosphate <=> 1-Alkyl-2-acylglycerol. 2-Acyl-1-alkyl-sn-glycero-3-phosphate + H2O <=> 1-Alkyl-2-acylglycerol + Orthophosphate (R04162, EC 3.1.3.4). Catalysed by phospholipid phosphatase: 124440030.
Globoside <=> alpha-D-Galactosyl-(1->4)-beta-D-galactosyl-(1->4)-beta-D-glucosyl-(1<->1)-ceramide. alpha-D-Galactosyl-(1->4)-beta-D-galactosyl-(1->4)-beta-D-glucosyl-(1<->1)-ceramide + N-Acetyl-D-galactosamine <=> Globoside + H2O (R04184, EC 3.2.1.52). Catalysed by hexosaminidase: 124446129.
alpha-D-Galactosyl-(1->4)-beta-D-galactosyl-(1->4)-beta-D-glucosyl-(1<->1)-ceramide <=> Lactosylceramide. alpha-D-Galactosyl-(1->4)-beta-D-galactosyl-(1->4)-beta-D-glucosyl-(1<->1)-ceramide + H2O <=> D-Galactose + Lactosylceramide (R03618, EC 3.2.1.22). Catalysed by alpha-galactosidase: 124454566, 124454568.
(2S,3S)-3-Hydroxy-2-methylbutanoyl-CoA <=> 2-Methylacetoacetyl-CoA. (2S,3S)-3-Hydroxy-2-methylbutanoyl-CoA + NAD+ <=> 2-Methylacetoacetyl-CoA + NADH + H+ (R04203, EC 1.1.1.178, 1.1.1.35). Catalysed by 3-hydroxyacyl-CoA dehydrogenase: 124459603; 3-hydroxyacyl-CoA dehydrogenase / 3-hydroxy-2-methylbutyryl-CoA dehydrogenase: 124447390.
(2S,3S)-3-Hydroxy-2-methylbutanoyl-CoA <=> 2-Methylbut-2-enoyl-CoA. (2S,3S)-3-Hydroxy-2-methylbutanoyl-CoA <=> 2-Methylbut-2-enoyl-CoA + H2O (R04204, EC 4.2.1.17). Catalysed by enoyl-CoA hydratase: 124447800; enoyl-CoA hydratase / long-chain 3-hydroxyacyl-CoA dehydrogenase: 124450357.
2-Methylbut-2-enoyl-CoA <=> (S)-2-Methylbutanoyl-CoA. (S)-2-Methylbutanoyl-CoA + Acceptor <=> 2-Methylbut-2-enoyl-CoA + Reduced acceptor (R03172, EC 1.3.8.1, 1.3.8.5, 1.3.8.7). Catalysed by butyryl-CoA dehydrogenase: 124435226; acyl-CoA dehydrogenase: 124439515; short-chain 2-methylacyl-CoA dehydrogenase: 124443586.
2-Aminoethylphosphonate <=> CMP-2-aminoethylphosphonate. CTP + 2-Aminoethylphosphonate <=> Diphosphate + CMP-2-aminoethylphosphonate (R04247, EC 2.7.7.14). Catalysed by ethanolamine-phosphate cytidylyltransferase: 124434402.
CMP-2-aminoethylphosphonate <=> Diacylglyceryl-2-aminoethylphosphonate. CMP-2-aminoethylphosphonate + 1,2-Diacyl-sn-glycerol <=> CMP + Diacylglyceryl-2-aminoethylphosphonate (R04920, EC 2.7.8.1). Catalysed by ethanolaminephosphotransferase: 124450800.
trans-3-Hydroxy-L-proline <=> 1-Pyrroline-2-carboxylate. trans-3-Hydroxy-L-proline <=> 1-Pyrroline-2-carboxylate + H2O (R04374, EC 4.2.1.77). Catalysed by trans-L-3-hydroxyproline dehydratase: 124438102.
O-1-Alk-1-enyl-2-acyl-sn-glycero-3-phosphoethanolamine <=> 1-Alkyl-2-acylglycerophosphoethanolamine. 1-Alkyl-2-acylglycerophosphoethanolamine + 2 Ferrocytochrome b5 + Oxygen + 2 H+ <=> O-1-Alk-1-enyl-2-acyl-sn-glycero-3-phosphoethanolamine + 2 Ferricytochrome b5 + 2 H2O (R04571, EC 1.14.19.77). Catalysed by plasmanylethanolamine desaturase: 124437565.
O-1-Alk-1-enyl-2-acyl-sn-glycero-3-phosphoethanolamine <=> 1-Alkenyl-2-acylglycerol. O-1-Alk-1-enyl-2-acyl-sn-glycero-3-phosphoethanolamine + CMP <=> 1-Alkenyl-2-acylglycerol + CDP-ethanolamine (R07384, EC 2.7.8.1). Catalysed by ethanolaminephosphotransferase: 124450800.
O-1-Alk-1-enyl-2-acyl-sn-glycero-3-phosphoethanolamine <=> 2-Acyl-1-(1-alkenyl)-sn-glycero-3-phosphate. O-1-Alk-1-enyl-2-acyl-sn-glycero-3-phosphoethanolamine + H2O <=> 2-Acyl-1-(1-alkenyl)-sn-glycero-3-phosphate + Ethanolamine (R07385, EC 3.1.4.4). Catalysed by phospholipase D1/2: 124438760, 124438803, 124438811, 124442957; phospholipase D3/4: 124442585.
Phosphatidylinositol-3,4,5-trisphosphate <=> 1-Phosphatidyl-D-myo-inositol 4,5-bisphosphate. Phosphatidylinositol-3,4,5-trisphosphate + H2O <=> 1-Phosphatidyl-D-myo-inositol 4,5-bisphosphate + Orthophosphate (R04513, EC 3.1.3.67). Catalysed by phosphatidylinositol-3,4,5-trisphosphate 3-phosphatase and dual-specificity protein phosphatase PTEN: 124453764.
Phosphatidylinositol-3,4,5-trisphosphate <=> 1-Phosphatidyl-D-myo-inositol 4,5-bisphosphate. ATP + 1-Phosphatidyl-D-myo-inositol 4,5-bisphosphate <=> ADP + Phosphatidylinositol-3,4,5-trisphosphate (R04545, EC 2.7.1.153). Catalysed by phosphatidylinositol-4,5-bisphosphate 3-kinase catalytic subunit alpha/beta/delta: 124444883.
D-Galactosyl-N-acetyl-D-galactosaminyl-(N-acetylneuraminyl)-D-galactosyl-D-glucosylceramide <=> N-Acetyl-D-galactosaminyl-(N-acetylneuraminyl)-D-galactosyl-D-glucosylceramide. D-Galactosyl-N-acetyl-D-galactosaminyl-(N-acetylneuraminyl)-D-galactosyl-D-glucosylceramide + H2O <=> N-Acetyl-D-galactosaminyl-(N-acetylneuraminyl)-D-galactosyl-D-glucosylceramide + D-Galactose (R04633, EC 3.2.1.23). Catalysed by beta-galactosidase: 124440533, 124440825, 124440826.
N-Acetyl-D-galactosaminyl-(N-acetylneuraminyl)-D-galactosyl-D-glucosylceramide <=> GM3. N-Acetyl-D-galactosaminyl-(N-acetylneuraminyl)-D-galactosyl-D-glucosylceramide + H2O <=> GM3 + N-Acetyl-D-galactosamine (R04586, EC 3.2.1.52). Catalysed by hexosaminidase: 124446129.
5-Hydroxyindoleacetaldehyde <=> 5-Hydroxyindoleacetate. 5-Hydroxyindoleacetaldehyde + NAD+ + H2O <=> 5-Hydroxyindoleacetate + H+ + NADH (R04903, EC 1.2.1.3). Catalysed by aldehyde dehydrogenase (NAD+): 124438436, 124445547, 124445759, 124452954; aldehyde dehydrogenase family 9 member A1: 124439653; aldehyde dehydrogenase family 7 member A1: 124450242.
5-Hydroxykynurenamine <=> 4,6-Dihydroxyquinoline. 5-Hydroxykynurenamine + H2O + Oxygen <=> 4,6-Dihydroxyquinoline + Ammonia + Hydrogen peroxide + H2O (R04908, EC 1.4.3.4). Catalysed by monoamine oxidase: 124440107.
Se-Methyl-L-selenocysteine <=> Methaneselenol. Se-Methyl-L-selenocysteine + H2O <=> Pyruvate + Ammonia + Methaneselenol (R09366, EC 4.4.1.1, 4.4.1.13). Catalysed by kynurenine---oxoglutarate transaminase / cysteine-S-conjugate beta-lyase / glutamine---phenylpyruvate transaminase: 124439527; cystathionine gamma-lyase: 124439926.
L-Selenocystathionine <=> Selenohomocysteine. L-Selenocystathionine + H2O <=> Selenohomocysteine + Ammonia + Pyruvate (R04941, EC 4.4.1.13). Catalysed by kynurenine---oxoglutarate transaminase / cysteine-S-conjugate beta-lyase / glutamine---phenylpyruvate transaminase: 124439527.
Selenohomocysteine <=> L-Selenomethionine. Selenohomocysteine + 5-Methyltetrahydropteroyltri-L-glutamate <=> L-Selenomethionine + Tetrahydropteroyltri-L-glutamate (R09365, EC 2.1.1.13). Catalysed by 5-methyltetrahydrofolate--homocysteine methyltransferase: 124441816.
L-Selenomethionine <=> Methaneselenol. L-Selenomethionine + H2O <=> Methaneselenol + Ammonia + 2-Oxobutanoate (R04770, EC 4.4.1.1). Catalysed by cystathionine gamma-lyase: 124439926.
L-Selenomethionine <=> Selenomethionyl-tRNA(Met). ATP + L-Selenomethionine + tRNA(Met) <=> AMP + Diphosphate + Selenomethionyl-tRNA(Met) (R04773, EC 6.1.1.10). Catalysed by methionyl-tRNA synthetase: 124439791.
D-Urobilinogen <=> Bilirubin beta-diglucuronide. Bilirubin beta-diglucuronide + 2 H2O + 3 Reduced acceptor <=> D-Urobilinogen + 2 D-Glucuronate + 3 Acceptor (R04979, EC 3.2.1.31). Catalysed by beta-glucuronidase: 124434445, 124434446.
GA1 <=> GA2. GA1 + H2O <=> GA2 + D-Galactose (R05112, EC 3.2.1.23). Catalysed by beta-galactosidase: 124440533, 124440825, 124440826.
GA2 <=> Lactosylceramide. GA2 + H2O <=> Lactosylceramide + N-Acetyl-D-galactosamine (R03492, EC 3.2.1.52). Catalysed by hexosaminidase: 124446129.
trans-3-Chloroacrylic acid <=> trans-3-Chloroallyl aldehyde. trans-3-Chloroallyl aldehyde + H2O <=> trans-3-Chloroacrylic acid + 2 H+ (R05237, EC 1.2.1.3). Catalysed by aldehyde dehydrogenase (NAD+): 124438436, 124445547, 124445759, 124452954.
trans-3-Chloroallyl aldehyde <=> trans-3-Chloro-2-propene-1-ol. trans-3-Chloro-2-propene-1-ol + NAD+ <=> trans-3-Chloroallyl aldehyde + NADH + H+ (R05233, EC 1.1.1.1). Catalysed by S-(hydroxymethyl)glutathione dehydrogenase / alcohol dehydrogenase: 124455580.
cis-3-Chloroacrylic acid <=> cis-3-Chloroallyl aldehyde. cis-3-Chloroallyl aldehyde + H2O <=> cis-3-Chloroacrylic acid + 2 H+ (R05238, EC 1.2.1.3). Catalysed by aldehyde dehydrogenase (NAD+): 124438436, 124445547, 124445759, 124452954.
cis-3-Chloroallyl aldehyde <=> cis-3-Chloro-2-propene-1-ol. cis-3-Chloro-2-propene-1-ol + NAD+ <=> cis-3-Chloroallyl aldehyde + NADH + H+ (R05234, EC 1.1.1.1). Catalysed by S-(hydroxymethyl)glutathione dehydrogenase / alcohol dehydrogenase: 124455580.
Chloroacetic acid <=> Chloroacetaldehyde. Chloroacetaldehyde + NAD+ + H2O <=> Chloroacetic acid + NADH + H+ (R05286, EC 1.2.1.3). Catalysed by aldehyde dehydrogenase (NAD+): 124438436, 124445547, 124445759, 124452954.
cis-2-Chloro-4-carboxymethylenebut-2-en-1,4-olide <=> 2-Chloromaleylacetate. cis-2-Chloro-4-carboxymethylenebut-2-en-1,4-olide + H2O <=> 2-Chloromaleylacetate (R05511, EC 3.1.1.45). Catalysed by carboxymethylenebutenolidase: 124435701.
1-Phosphatidyl-1D-myo-inositol 3,5-bisphosphate <=> 1-Phosphatidyl-1D-myo-inositol 3-phosphate. ATP + 1-Phosphatidyl-1D-myo-inositol 3-phosphate <=> ADP + 1-Phosphatidyl-1D-myo-inositol 3,5-bisphosphate (R05802, EC 2.7.1.150). Catalysed by 1-phosphatidylinositol-3-phosphate 5-kinase: 124453224.
Forssman antigen <=> Globoside. H2O + Forssman antigen <=> N-Acetyl-D-galactosamine + Globoside (R05966, EC 3.2.1.49). Catalysed by alpha-N-acetylgalactosaminidase: 124453811.
11H-14,15-EETA <=> 15(S)-HPETE. 15(S)-HPETE <=> 11H-14,15-EETA (R07043, EC 1.14.14.1). Catalysed by cytochrome P450 family 2 subfamily J: 124445682.
15(S)-HPETE <=> (15S)-15-Hydroxy-5,8,11-cis-13-trans-eicosatetraenoate. 2 Glutathione + 15(S)-HPETE <=> Glutathione disulfide + (15S)-15-Hydroxy-5,8,11-cis-13-trans-eicosatetraenoate + H2O (R07035, EC 1.11.1.12). Catalysed by phospholipid-hydroperoxide glutathione peroxidase: 124447112.
15(S)-HPETE <=> 15H-11,12-EETA (R07042, EC 1.14.14.1). Catalysed by cytochrome P450 family 2 subfamily J: 124445682.
15H-11,12-EETA <=> 11,12,15-THETA. 15H-11,12-EETA + H2O <=> 11,12,15-THETA (R07044, EC 1.14.14.1). Catalysed by cytochrome P450 family 2 subfamily J: 124445682.
11H-14,15-EETA <=> 11,14,15-THETA. 11H-14,15-EETA + H2O <=> 11,14,15-THETA (R07045, EC 1.14.14.1). Catalysed by cytochrome P450 family 2 subfamily J: 124445682.
19(S)-HETE <=> Arachidonate. Arachidonate + [Reduced NADPH---hemoprotein reductase] + Oxygen <=> 19(S)-HETE + [Oxidized NADPH---hemoprotein reductase] + H2O (R07046, EC 1.14.14.1). Catalysed by cytochrome P450 family 2 subfamily J: 124445682.
9(10)-EpOME <=> Linoleate. Linoleate + Oxygen + NADPH + H+ <=> 9(10)-EpOME + NADP+ + H2O (R07055, EC 1.14.14.1). Catalysed by cytochrome P450 family 2 subfamily J: 124445682.
12(13)-EpOME <=> Linoleate. Linoleate + Oxygen + NADPH + H+ <=> 12(13)-EpOME + NADP+ + H2O (R07056, EC 1.14.14.1). Catalysed by cytochrome P450 family 2 subfamily J: 124445682.
D-Arabitol <=> D-Xylulose. D-Arabitol + NADP+ <=> D-Xylulose + NADPH + H+ (R07143, EC 1.1.1.287). Catalysed by D-arabinitol dehydrogenase (NADP+): 124449516.
D-Arabitol <=> D-Ribulose. D-Arabitol + NADP+ <=> D-Ribulose + NADPH + H+ (R07144, EC 1.1.1.287). Catalysed by D-arabinitol dehydrogenase (NADP+): 124449516.
1-(1-Alkenyl)-sn-glycero-3-phosphoethanolamine <=> O-1-Alk-1-enyl-2-acyl-sn-glycero-3-phosphoethanolamine. O-1-Alk-1-enyl-2-acyl-sn-glycero-3-phosphoethanolamine + H2O <=> 1-(1-Alkenyl)-sn-glycero-3-phosphoethanolamine + Carboxylate (R07379, EC 3.1.1.4). Catalysed by secretory phospholipase A2: 124445959, 124448068, 124451395; cytosolic phospholipase A2: 124434599.
1-(1-Alkenyl)-sn-glycero-3-phosphoethanolamine <=> 1-(1-Alkenyl)-sn-glycero-3-phosphate. 1-(1-Alkenyl)-sn-glycero-3-phosphoethanolamine + H2O <=> 1-(1-Alkenyl)-sn-glycero-3-phosphate + Ethanolamine (R07388, EC 3.1.4.39). Catalysed by lysophospholipase D: 124435024.
4-Fluoromuconolactone <=> 2-Maleylacetate. 4-Fluoromuconolactone + H2O <=> 2-Maleylacetate + Hydrofluoric acid (R08121, EC 3.1.1.45). Catalysed by carboxymethylenebutenolidase: 124435701.
9-cis-Retinol <=> 9-cis-Retinal. 9-cis-Retinol + NADP+ <=> 9-cis-Retinal + NADPH + H+ (R08383, EC 1.1.1.-). Catalysed by dehydrogenase/reductase SDR family member 4: 124436881.
N-Acetyl-D-galactosamine <=> N-Acetyl-alpha-D-galactosamine 1-phosphate. N-Acetyl-D-galactosamine + ATP <=> N-Acetyl-alpha-D-galactosamine 1-phosphate + ADP (R08967, EC 2.7.1.157). Catalysed by N-acetylgalactosamine kinase: 124457487.
Links Long-chain acyl-CoA and CoA. Long-chain acyl-CoA + H2O <=> Long-chain fatty acid + CoA (R09450, EC 3.1.2.2). Catalysed by acyl-coenzyme A thioesterase 7: 124444608.
Phosphatidylinositol-3,4,5-trisphosphate <=> 1-Phosphatidyl-1D-myo-inositol 3,4-bisphosphate. Phosphatidylinositol-3,4,5-trisphosphate + H2O <=> 1-Phosphatidyl-1D-myo-inositol 3,4-bisphosphate + Orthophosphate (R09827, EC 3.1.3.36, 3.1.3.86). Catalysed by inositol polyphosphate 5-phosphatase INPP5B/F: 124441693; phosphatidylinositol-3,4,5-trisphosphate 5-phosphatase 2: 124447072; inositol polyphosphate 5-phosphatase INPP5E: 124439334; synaptojanin: 124453587.
Leukotriene C4 <=> Leukotriene D4. Leukotriene C4 + H2O <=> Leukotriene D4 + L-Glutamate (R09875, EC 3.4.19.14). Catalysed by gamma-glutamyltranspeptidase / glutathione hydrolase / leukotriene-C4 hydrolase: 124433931, 124433932, 124433933, 124433934, 124450737.
2,3-Epoxymenaquinone <=> Menaquinol. 2,3-Epoxymenaquinone + Gla protein + H2O <=> Menaquinol + Gla protein precursor + CO2 + Oxygen (R09991, EC 4.1.1.90). Catalysed by vitamin K-dependent gamma-carboxylase: 124453722.
2,3-Epoxymenaquinone <=> Menaquinone. 2,3-Epoxymenaquinone + Dithiothreitol <=> Menaquinone + Oxidized dithiothreitol + H2O (R09992, EC 1.17.4.4). Catalysed by vitamin-K-epoxide reductase (warfarin-sensitive): 124433813.
Linamarin <=> Acetone cyanohydrin. Linamarin + H2O <=> Acetone cyanohydrin + beta-D-Glucose (R10040, EC 3.2.1.21). Catalysed by beta-glucosidase: 124446752.
N-Acetylaspartylglutamylglutamate <=> N-Acetylaspartylglutamate. N-Acetylaspartylglutamylglutamate + H2O <=> N-Acetylaspartylglutamate + L-Glutamate (R10688, EC 3.4.17.21). Catalysed by glutamate carboxypeptidase II (folate hydrolase 1): 124438437, 124439058.
N-Acetylaspartylglutamate <=> N-Acetyl-L-aspartate. N-Acetylaspartylglutamate + H2O <=> N-Acetyl-L-aspartate + L-Glutamate (R10687, EC 3.4.17.21). Catalysed by glutamate carboxypeptidase II (folate hydrolase 1): 124438437, 124439058.
Very-long-chain (3R)-3-hydroxyacyl-CoA <=> Very-long-chain 3-oxoacyl-CoA. Very-long-chain (3R)-3-hydroxyacyl-CoA + NADP+ <=> Very-long-chain 3-oxoacyl-CoA + NADPH + H+ (R10826, EC 1.1.1.330). Catalysed by 17beta-estradiol 17-dehydrogenase / very-long-chain 3-oxoacyl-CoA reductase: 124452735.
Very-long-chain (3R)-3-hydroxyacyl-CoA <=> Very-long-chain trans-2,3-dehydroacyl-CoA. Very-long-chain (3R)-3-hydroxyacyl-CoA <=> Very-long-chain trans-2,3-dehydroacyl-CoA + H2O (R10827, EC 4.2.1.134). Catalysed by very-long-chain (3R)-3-hydroxyacyl-CoA dehydratase: 124457886.
1-Phosphatidyl-1D-myo-inositol 3,5-bisphosphate <=> 1-Phosphatidyl-1D-myo-inositol 5-phosphate. 1-Phosphatidyl-1D-myo-inositol 3,5-bisphosphate + H2O <=> 1-Phosphatidyl-1D-myo-inositol 5-phosphate + Orthophosphate (R10928, EC 3.1.3.95). Catalysed by myotubularin: 124442467; myotubularin-related protein 1/2: 124457486; myotubularin-related protein 3/4: 124434596; myotubularin-related protein 6/7/8: 124447493; myotubularin-related protein 14: 124433782.
1-Phosphatidyl-1D-myo-inositol 5-phosphate <=> 1-Phosphatidyl-D-myo-inositol 4,5-bisphosphate. ATP + 1-Phosphatidyl-1D-myo-inositol 5-phosphate <=> ADP + 1-Phosphatidyl-D-myo-inositol 4,5-bisphosphate (R05803, EC 2.7.1.149). Catalysed by 1-phosphatidylinositol-5-phosphate 4-kinase: 124440051.
(S)-2-Aminobutanoate <=> 2-Oxobutanoate. (S)-2-Aminobutanoate + 2-Oxoglutarate <=> 2-Oxobutanoate + L-Glutamate (R10991, EC 2.6.1.42). Catalysed by branched-chain amino acid aminotransferase: 124457163, 124457164, 124457792.
(S)-2-Aminobutanoate <=> 2-Oxobutanoate. L-Alanine + 2-Oxobutanoate <=> Pyruvate + (S)-2-Aminobutanoate (R10992, EC 2.6.1.44). Catalysed by alanine-glyoxylate transaminase / (R)-3-amino-2-methylpropionate-pyruvate transaminase: 124437530.
(S)-2-Aminobutanoate <=> gamma-L-Glutamyl-L-2-aminobutyrate. ATP + L-Glutamate + (S)-2-Aminobutanoate <=> ADP + Orthophosphate + gamma-L-Glutamyl-L-2-aminobutyrate (R10993, EC 6.3.2.2). Catalysed by glutamate---cysteine ligase regulatory subunit: 124438511.
gamma-L-Glutamyl-L-2-aminobutyrate <=> Ophthalmate. ATP + gamma-L-Glutamyl-L-2-aminobutyrate + Glycine <=> ADP + Orthophosphate + Ophthalmate (R10994, EC 6.3.2.3). Catalysed by glutathione synthase: 124436919.
1-Phosphatidyl-1D-myo-inositol 3,5-bisphosphate <=> 1-Phosphatidyl-1D-myo-inositol 3-phosphate. 1-Phosphatidyl-1D-myo-inositol 3,5-bisphosphate + H2O <=> 1-Phosphatidyl-1D-myo-inositol 3-phosphate + Orthophosphate (R12124, EC 3.1.3.-). Catalysed by phosphatidylinositol 3,5-bisphosphate 5-phosphatase: 124440535.
Polyprenol <=> Dolichol. Dolichol + NADP+ <=> Polyprenol + NADPH + H+ (R12299, EC 1.3.1.94). Catalysed by 3-oxo-5-alpha-steroid 4-dehydrogenase 3 / polyprenol reductase: 124438849.
Dolichol <=> Dolichyl phosphate. CTP + Dolichol <=> CDP + Dolichyl phosphate (R01018, EC 2.7.1.108). Catalysed by dolichol kinase: 124452113.
Dolichol <=> Dolichal. Dolichol + NADP+ <=> Dolichal + NADPH + H+ (R13403, EC 1.1.1.441). Catalysed by polyprenol dehydrogenase [NAD(P)H]: 124445849.
Dolichal <=> ditrans,polycis-Polyprenal. Dolichal + NADP+ <=> ditrans,polycis-Polyprenal + NADPH + H+ (R13444, EC 1.3.1.94). Catalysed by 3-oxo-5-alpha-steroid 4-dehydrogenase 3 / polyprenol reductase: 124438849.
C22972 <=> C22966 + Hexadecanoic acid. C22972 + H2O <=> C22966 + Hexadecanoic acid (R12687, EC 3.-.-.-). Catalysed by GPI inositol-deacylase: 124440558.
C22966 <=> C22967. C22966 + H2O <=> C22967 + Unsaturated fatty acid (R13395, EC 3.1.1.-). Catalysed by post-GPI attachment to proteins factor 3: 124440027, 124456528.
Daidzin <=> Daidzein. Daidzin + H2O <=> Daidzein + beta-D-Glucose (R13051, EC 3.2.1.21). Catalysed by beta-glucosidase: 124446752.
Polyprenol <=> ditrans,polycis-Polyprenal. Polyprenol + NAD+ <=> ditrans,polycis-Polyprenal + NADH + H+ (R13402, EC 1.1.1.441). Catalysed by polyprenol dehydrogenase [NAD(P)H]: 124445849.
Acyl-[acyl-carrier protein] + Malonyl-[acyl-carrier protein] <=> 3-Oxoacyl-[acyl-carrier protein] + CO2 + Acyl-carrier protein (R02768, EC 2.3.1.179). Catalysed by 3-oxoacyl-[acyl-carrier-protein] synthase II: 124440249.

Other genes on the map:
124437629: ubiquinol-cytochrome c reductase iron-sulfur subunit [K00411; EC 7.1.1.8]
124436506: ubiquinol-cytochrome c reductase cytochrome c1 subunit [K00413]
124445990: ubiquinol-cytochrome c reductase subunit 6 [K00416]
124444471: heparosan-N-sulfate-glucuronate 5-epimerase [K01793; EC 5.1.3.17]
124438955: F-type H+-transporting ATPase subunit b [K02127]
124440585: F-type H+-transporting ATPase subunit c [K02128]
124448444: F-type H+-transporting ATPase subunit f [K02130]
124449631: F-type H+-transporting ATPase subunit alpha [K02132]
124456269: F-type H+-transporting ATPase subunit beta [K02133; EC 7.1.2.2]
124435574: F-type H+-transporting ATPase subunit delta [K02134]
124437429: F-type H+-transporting ATPase subunit epsilon [K02135]
124434953: F-type H+-transporting ATPase subunit gamma [K02136]
124442275: F-type H+-transporting ATPase subunit O [K02137]
124448638: F-type H+-transporting ATPase subunit d [K02138]
124447409: F-type H+-transporting ATPase subunit g [K02140]
124433443: V-type H+-transporting ATPase subunit H [K02144]
124446515: V-type H+-transporting ATPase subunit A [K02145; EC 7.1.2.2]
124437559: V-type H+-transporting ATPase subunit d [K02146]
124443845: V-type H+-transporting ATPase subunit B [K02147]
124453623: V-type H+-transporting ATPase subunit C [K02148]
124442456: V-type H+-transporting ATPase subunit D [K02149]
124438338: V-type H+-transporting ATPase subunit E [K02150]
124440701: V-type H+-transporting ATPase subunit F [K02151]
124439628: V-type H+-transporting ATPase subunit G [K02152]
124444759: V-type H+-transporting ATPase subunit e [K02153]
124439940: V-type H+-transporting ATPase subunit a [K02154]
124446000: V-type H+-transporting ATPase 16kDa proteolipid subunit [K02155]
124448675: cytochrome c oxidase assembly protein subunit 11 [K02258]
124442334: cytochrome c oxidase assembly protein subunit 17 [K02260]
124455318: cytochrome c oxidase subunit 2-like [K02261]
124436668: cytochrome c oxidase subunit 4 isoform 2, mitochondrial-like [K02263]
124433543: cytochrome c oxidase subunit 5a [K02264]
124438623: cytochrome c oxidase subunit 5b [K02265]
124434091: cytochrome c oxidase subunit 6a [K02266]
124449864: cytochrome c oxidase subunit 6b [K02267]
124450992: cytochrome c oxidase subunit 7c [K02272]
124452313: L-fucose mutarotase [K02431; EC 5.1.3.29]
124446042: glucosamine-6-phosphate deaminase [K02564; EC 3.5.99.6]
124444266: MFS transporter, PAT family, solute carrier family 33 (acetyl-CoA transportor), member 1 [K03372; EC 2.3.1.-]
124440588: V-type H+-transporting ATPase 21kDa proteolipid subunit [K03661]
124446504: V-type H+-transporting ATPase S1 subunit [K03662]
124454936: NADH dehydrogenase (ubiquinone) Fe-S protein 4 [K03937]
124436288: NADH dehydrogenase (ubiquinone) Fe-S protein 6 [K03939]
124440319: NADH dehydrogenase (ubiquinone) 1 alpha subcomplex subunit 4 [K03948]
124446491: NADH dehydrogenase (ubiquinone) 1 alpha subcomplex subunit 5 [K03949]
124450044: NADH dehydrogenase (ubiquinone) 1 alpha subcomplex subunit 6 [K03950]
124435726: NADH dehydrogenase (ubiquinone) 1 alpha subcomplex subunit 8 [K03952]
124442429: NADH dehydrogenase (ubiquinone) 1 alpha subcomplex subunit 9 [K03953]
124439834: NADH dehydrogenase (ubiquinone) 1 alpha subcomplex subunit 10 [K03954]
124448258: NADH dehydrogenase (ubiquinone) 1 alpha/beta subcomplex 1, acyl-carrier protein [K03955]
124440031: NADH dehydrogenase (ubiquinone) 1 alpha subcomplex subunit 11 [K03956]
124439074: NADH dehydrogenase (ubiquinone) 1 beta subcomplex subunit 8 [K03964]
124437208: NADH dehydrogenase (ubiquinone) 1 beta subcomplex subunit 9 [K03965]
124449436: NADH dehydrogenase (ubiquinone) 1 beta subcomplex subunit 10 [K03966]
124444434: GPI-anchor transamidase subunit GAA1 [K05289]
124439609: GPI-anchor transamidase subunit K [K05290]
124434079: GPI-anchor transamidase subunit S [K05291]
124436998: GPI-anchor transamidase subunit T [K05292]
124437596: GPI-anchor transamidase subunit U [K05293]
124439110: cytochrome c [K08738]
124452440: beta-1,4-N-acetylgalactosaminyltransferase 4 [K09657; EC 2.4.1.244]
124433880: NADH dehydrogenase (ubiquinone) 1 alpha subcomplex subunit 12 [K11352]
124453236: 6-phosphofructo-2-kinase / fructose-2,6-biphosphatase 1 [K19028; EC 2.7.1.105, 3.1.3.46]
124433862: 6-phosphofructo-2-kinase / fructose-2,6-biphosphatase 4 [K19030; EC 2.7.1.105, 3.1.3.46]

Modules complete in this genome:
Serine biosynthesis, glycerate-3P => serine (M00020)
Methionine degradation (M00035)
Ubiquinone biosynthesis, eukaryotes, 4-hydroxybenzoate + polyprenyl-PP => ubiquinone (M00128)
Ascorbate biosynthesis, animals, glucose-1P => ascorbate (M00129)
Pyrimidine degradation, uracil => beta-alanine, thymine => 3-aminoisobutanoate (M00046)
De novo purine biosynthesis, PRPP + glutamine => IMP (M00048)
Adenine ribonucleotide biosynthesis, IMP => ADP,ATP (M00049)
Guanine ribonucleotide biosynthesis, IMP => GDP,GTP (M00050)
Inositol phosphate metabolism, PI=> PIP2 => Ins(1,4,5)P3 => Ins(1,3,4,5)P4 (M00130)
Inositol phosphate metabolism, Ins(1,3,4)P3 => phytate (M00132)
Polyamine biosynthesis, arginine => ornithine => putrescine (M00134)
Deoxyribonucleotide biosynthesis, ADP/GDP/CDP/UDP => dATP/dGTP/dCTP/dUTP (M00053)
Leucine degradation, leucine => acetoacetate + acetyl-CoA (M00036)
beta-Oxidation, acyl-CoA synthesis (M00086)
GABA biosynthesis, eukaryotes, putrescine => GABA (M00135)
C1-unit interconversion, eukaryotes (M00141)
Glycosaminoglycan biosynthesis, linkage tetrasaccharide (M00057)
Glycosaminoglycan biosynthesis, chondroitin sulfate backbone (M00058)
Glycosaminoglycan biosynthesis, heparan sulfate backbone (M00059)
Cysteine biosynthesis, homocysteine + serine => cysteine (M00338)
Tryptophan metabolism, tryptophan => kynurenine => 2-aminomuconate (M00038)
Tyrosine degradation, tyrosine => homogentisate (M00044)
Histidine degradation, histidine => N-formiminoglutamate => glutamate (M00045)
Creatine pathway (M00047)
Succinate dehydrogenase (ubiquinone) (M00148)
Citrate cycle, first carbon oxidation, oxaloacetate => 2-oxoglutarate (M00010)
Citrate cycle, second carbon oxidation, 2-oxoglutarate => oxaloacetate (M00011)
Glycolysis, core module involving three-carbon compounds (M00002)
Gluconeogenesis, oxaloacetate => fructose-6P (M00003)
PRPP biosynthesis, ribose-5P => PRPP (M00005)
Pentose phosphate pathway, oxidative phase, glucose-6P => ribulose-5P (M00006)
Glycolysis (Embden-Meyerhof pathway), glucose => pyruvate (M00001)
Fatty acid elongation in endoplasmic reticulum (M00415)
Citrate cycle (TCA cycle, Krebs cycle) (M00009)
Glucuronate pathway (uronate pathway) (M00014)
Proline biosynthesis, glutamate => proline (M00015)
C5 isoprenoid biosynthesis, mevalonate pathway (M00095)
Acylglycerol degradation (M00098)
Sphingosine biosynthesis (M00099)
Sphingosine degradation (M00100)
Propanoyl-CoA metabolism, propanoyl-CoA => succinyl-CoA (M00741)
UDP-Glc biosynthesis, Glc => UDP-Glc (M00549)
Glycine cleavage system (M00621)
Galactose degradation, Leloir pathway, galactose => alpha-D-glucose-1P (M00632)
UDP-Gal biosynthesis, Gal => UDP-Gal (M00554)
N-glycosylation by oligosaccharyltransferase (M00072)
N-glycan precursor trimming (M00073)
V-type ATPase, eukaryotes (M00160)
Pyruvate oxidation, pyruvate => acetyl-CoA (M00307)
Fatty acid elongation in mitochondria (M00085)
beta-Oxidation (M00087)
Triacylglycerol biosynthesis (M00089)
Phosphatidylcholine (PC) biosynthesis, choline => PC (M00090)
Phosphatidylethanolamine (PE) biosynthesis, ethanolamine => PE (M00092)
Ceramide biosynthesis (M00094)
beta-Oxidation, peroxisome, VLCFA (M00861)
Arginine biosynthesis, ornithine => arginine (M00844)
Glycogen degradation, glycogen => glucose-6P (M00855)
Glycogen biosynthesis, glucose-1P => glycogen/starch (M00854)
Lipoic acid biosynthesis, eukaryotes, octanoyl-ACP => dihydrolipoyl-H (M00882)
Lipoic acid biosynthesis, animals and bacteria, octanoyl-ACP => dihydrolipoyl-H => dihydrolipoyl-E2 (M00883)
Molybdenum cofactor biosynthesis, GTP => molybdenum cofactor (M00880)
UDP-GlcNAc biosynthesis, eukaryotes, Fru-6P => UDP-GlcNAc (M00892)
Pyrimidine deoxyribonucleotide biosynthesis, UDP => dTTP (M00938)
Proline degradation, proline => glutamate (M00970)
Proline metabolism (M00972)
Adenine ribonucleotide degradation, AMP => Urate (M00958)
NAD biosynthesis, tryptophan => quinolinate => NAD (M00912)
GDP-L-Fuc biosynthesis, GDP-Man => GDP-L-Fuc (M01016)
GPI-anchor remodeling (M00983)
UDP-GlcNAc biosynthesis, GlcNAc => UDP-GlcNAc (M01003)
GDP-Man biosynthesis, Man => GDP-Man (M01015)
GDP-L-Fuc biosynthesis, L-Fuc => GDP-L-Fuc (M01001)
GDP-Man biosynthesis, Fru-6P => GDP-Man (M01000)
